ML_bin_13_pep (JianfengLiu1/Biohydrogen_GEMs_iMeta): Glycine, serine and threonine metabolism
Organism: an organism or community that the file does not name
4 reactions and 3 genes.
The model file names no subsystems; reactions are grouped by the subsystem or pathway that their identifiers have in BiGG, VMH, KEGG or MetaCyc, so a group may be only a fragment of its pathway.

1. Betaine-aldehyde dehydrogenase, EC 1.2.1.8
   Betaine aldehyde + H2O + Nicotinamide adenine dinucleotide → Glycine betaine + 2 H+ + Nicotinamide adenine dinucleotide - reduced  (cytosol)
   Genes: ML_bin_13_GM000380

2. Glycine-cleavage complex, EC 1.4.4.2
   Glycine + H+ + Lipoylprotein S2X → S Aminomethyldihydrolipoylprotein CH6NS2X + CO2  (cytosol)
   Genes: ML_bin_13_GM000950

3. 2-Oxobutanoate dehydrogenase, cytosolic
   2-Oxobutanoate + Coenzyme A + Nicotinamide adenine dinucleotide → CO2 + Nicotinamide adenine dinucleotide - reduced + Propanoyl-CoA  (cytosol)
   Genes: ML_bin_13_GM000950

4. Serine racemase, EC 5.1.1.10, 5.1.1.18
   L-Serine ⇌ D-Serine  (cytosol)
   Genes: ML_bin_13_GM001712